EMBL GEMs Fusobacterium ulcerans ATCC 49185, a genome-scale metabolic model of Fusobacterium ulcerans ATCC 49185: subsystems with one or two reactions
The model file names no subsystems; reactions are grouped by the subsystem or pathway that their identifiers have in BiGG, VMH, KEGG or MetaCyc, so a group may be only a fragment of its pathway.

- Coenzyme A + 3-Oxoadipyl-CoA -> Acetyl-CoA + Succinyl-CoA in the cytosol. 3-oxoadipyl-CoA thiolase (EC 2.3.1.174), encoded by C4N20_RS11790.
Subsystem: Benzoate degradation

- N-Acetyl-D-glucosamine 6-phosphate <-> N-Acetyl-D-glucosamine 1-phosphate in the cytosol. Phosphoacetylglucosamine mutase (EC 5.4.2.3), encoded by glmM.
Subsystem: Aminosugars metabolism

- Crotonoyl-CoA + H+ + Nicotinamide adenine dinucleotide - reduced -> Butanoyl-CoA + Nicotinamide adenine dinucleotide in the cytosol. Acyl-CoA dehydrogenase (butanoyl-CoA) (EC 1.3.99.2), encoded by C4N20_RS10255 or C4N20_RS03120.
- H+ + Trans-Hex-2-enoyl-CoA + Nicotinamide adenine dinucleotide - reduced -> Hexanoyl-CoA (n-C6:0CoA) + Nicotinamide adenine dinucleotide in the cytosol. Acyl-CoA dehydrogenase (hexanoyl-CoA) (EC 1.3.1.44), encoded by C4N20_RS10255 or C4N20_RS03120.
Subsystem: Fatty Acid Degradation

- AMP + Inorganic triphosphate <-> ADP + Diphosphate in the cytosol. Adenylate kinase (Inorganic triphosphate) (EC 2.7.4.3), encoded by C4N20_RS06785.
- ATP + Ammonium + UTP -> ADP + CTP + 2 H+ + Phosphate in the cytosol. CTP synthase  NH3 (EC 6.3.4.2), encoded by C4N20_RS09125.
Subsystem: Nucleotide Metabolism

- 5-amino-1-(5-phospho-D-ribosyl)imidazole + 2 H+ -> 4-Amino-5-hydroxymethyl-2-methylpyrimidine + Glycolaldehyde + Phosphate in the cytosol. 4 amino 5 hydroxymethyl 2 methylpyrimidine synthetase, no gene assigned.
Subsystem: Thiamine metabolism

- 5-amino-1-(5-phospho-D-ribosyl)imidazole + CO2 <-> 5-amino-1-(5-phospho-D-ribosyl)imidazole-4-carboxylate + H+ in the cytosol. Phosphoribosylaminoimidazole carboxylase (EC 4.1.1.21), encoded by purE.
Subsystem: IMP Biosynthesis

- ATP [cytosol] + H2O [cytosol] + L-Arginine [extracellular space] -> ADP [cytosol] + L-Arginine [cytosol] + H+ [cytosol] + Phosphate [cytosol]. L-arginine transport via ABC system (EC 3.6.3.21), encoded by C4N20_RS13955 and C4N20_RS13950 and C4N20_RS01645.
- ATP [cytosol] + H2O [cytosol] + L-Threonine [extracellular space] -> ADP [cytosol] + H+ [cytosol] + Phosphate [cytosol] + L-Threonine [cytosol]. L-threonine transport via ABC system, encoded by C4N20_RS14020 and C4N20_RS14015 and C4N20_RS14010 and C4N20_RS14005 and C4N20_RS14000.
Subsystem: ATP-driven transport

- Ornithine [cytosol] + L-Arginine [extracellular space] <-> L-Arginine [cytosol] + Ornithine [extracellular space]. Arginine/ornithine antiporter, encoded by C4N20_RS10630.
Subsystem: ARG transport

- Betaine aldehyde + H2O + Nicotinamide adenine dinucleotide phosphate -> Glycine betaine + 2 H+ + Nicotinamide adenine dinucleotide phosphate - reduced in the cytosol. Betaine-aldehyde dehydrogenase (EC 1.2.1.8), no gene assigned.
- H2O + Choline sulfate -> Choline + H+ + Sulfate in the cytosol. CHOLINE-SULFATASE-RXN (EC 3.1.6.6), encoded by C4N20_RS10180.
Subsystem: Alternate Carbon and Nitrogen source, Amines and Polyamines Metabolism

- Choline + Nicotinamide adenine dinucleotide -> Betaine aldehyde + H+ + Nicotinamide adenine dinucleotide - reduced in the cytosol. Choline dehydrogenase (EC 1.1.1.1), encoded by C4N20_RS07845.
Subsystem: Other Amino Acid Metabolism

- ATP + Deoxyadenosine -> ADP + DAMP + H+ in the cytosol. Deoxyadenosine kinase (EC 2.7.1.76), encoded by tsaE.
- ATP + Deoxyguanosine -> ADP + DGMP + H+ in the cytosol. Deoxyguanosine kinase (EC 2.7.1.113, 2.7.1.145, 2.7.1.74), no gene assigned.
Subsystem: Purine metabolism

- DCMP + H+ + H2O <-> DUMP + Ammonium in the cytosol. DCMP deaminase (EC 3.5.4.12), encoded by C4N20_RS04515.
- ITP + Uridine -> H+ + IDP + UMP in the cytosol. Uridine kinase (ITP:Uridine) (EC 2.7.1.48), encoded by C4N20_RS16160.
Subsystem: Pyrimidine metabolism

- 2-Dehydro-3-deoxy-D-gluconate [extracellular space] + H+ [extracellular space] <-> 2-Dehydro-3-deoxy-D-gluconate [cytosol] + H+ [cytosol]. 2-dehydro-3-deoxy-D-gluconate transport via proton symport, reversible, encoded by C4N20_RS05195.
- H+ [extracellular space] + D-Sorbitol [extracellular space] -> H+ [cytosol] + D-Sorbitol [cytosol]. D sorbitol transport in via proton symport, encoded by C4N20_RS02970.
Subsystem: Secondary transporters

- Dihydroneopterin -> Glycolaldehyde + 2 Amino 4 hydroxy 6 hydroxymethyl 7 8 dihydropteridine in the cytosol. Dihydroneopterin aldolase, encoded by folK.
- 4-Aminobenzoate + 2 Amino 4 hydroxy 6 hydroxymethyl 7 8 dihydropteridine -> Dihydropteroate + H2O in the cytosol. Dihydropteroate synthase, encoded by folP.
Subsystem: Folate biosynthesis

- Coenzyme A + 2 H2O + 1,2-Dihydroxy-1,2-dihydrophenylacetyl-CoA -> (3S)-3-Hydroxyadipyl-CoA + Acetyl-CoA + H+ + H2 in the cytosol. 1,2-Dihydroxy-1,2-dihydrophenylacetyl-CoA Hydratase/Isomerase/Ketothiolase complex, no gene assigned.
Subsystem: Phenylacetyl-CoA pathway

- GTP + 3 H2O -> Formate + 2 H+ + Diphosphate + 2 5 Diamino 6 hydroxy 4 5 phosphoribosylamino pyrimidine in the cytosol. GTP cyclohydrolase II, encoded by C4N20_RS08645.
- H+ + H2O + 2 5 Diamino 6 hydroxy 4 5 phosphoribosylamino pyrimidine -> 5-Amino-6-(5'-phosphoribosylamino)uracil + Ammonium in the cytosol. Diaminohydroxyphosphoribosylaminopyrimidine deaminase, encoded by ribD.
Subsystem: Riboflavin metabolism

- Farnesyl diphosphate + 7 Isopentenyl diphosphate -> 7 Diphosphate + All trans Decaprenyl diphosphate in the cytosol. Decaprenyl synthase (EC 2.5.1.91), no gene assigned.
- Isopentenyl diphosphate + All trans Decaprenyl diphosphate -> Diphosphate + Undecaprenyl diphosphate in the cytosol. Undecaprenyl-diphosphate synthase, encoded by C4N20_RS06865.
Subsystem: Polyprenyl Metabolism

- 5,6-dihydrouracil + Nicotinamide adenine dinucleotide phosphate <-> H+ + Nicotinamide adenine dinucleotide phosphate - reduced + Uracil in the cytosol. Dihydrouracil dehydrogenase (NADP) (EC 1.3.1.2), encoded by C4N20_RS09750.
Subsystem: Pyrimidine catabolism

- D-Galactarate [extracellular space] + H+ [extracellular space] <-> D-Galactarate [cytosol] + H+ [cytosol]. D-galactarte transport via proton symport, reversible, no gene assigned.
- D-Glucarate [extracellular space] + H+ [extracellular space] <-> D-Glucarate [cytosol] + H+ [cytosol]. D-glucarate transport via proton symport, reversible, no gene assigned.
Subsystem: Putative Transporters

- Alpha-D-Galactose 1-phosphate + H+ + UTP <-> Diphosphate + UDPgalactose in the cytosol. Galactose 1 phosphate uridylyltransferase (EC 2.7.7.64), encoded by galT.
Subsystem: Galactose metabolism

- Glyoxylate + H2O + O2 -> H+ + Hydrogen peroxide + Oxalate in the cytosol. Glyoxylate dehydrogenase (EC 1.2.3.5), no gene assigned.
Subsystem: Glyoxylate and dicarboxylate metabolism

- ATP + (R)-Glycerate -> 3-Phospho-D-glycerate + ADP + H+ in the cytosol. Glycerate kinase (EC 2.7.1.31), encoded by C4N20_RS03520.
Subsystem: Glyoxylate Metabolism

- 2 Reduced glutathione + Hydrogen peroxide -> Oxidized glutathione + 2 H2O in the cytosol. Glutathione peridoxase (EC 1.11.1.9), encoded by C4N20_RS07250.
Subsystem: Glutathione metabolism

- 2 H+ + Nicotinamide adenine dinucleotide - reduced + Hydroxylamine -> H2O + Nicotinamide adenine dinucleotide + Ammonium in the cytosol. Hydroxylamine reductase (EC 1.7.99.1), encoded by hcp.
Subsystem: Nitrite metabolism

- 2-Hydroxyhepta-2-4-dienedioate <-> 2-Oxohept-3-ene-1,7-dioate in the cytosol. 2-hydroxyhepta-2,4-diene-1,7-dioate isomerase, encoded by C4N20_RS05825.
Subsystem: Tyrosine metabolism

- 2-C-methyl-D-erythritol 2,4-cyclodiphosphate + H+ + Ferredoxin (reduced form 4:2) -> 1-hydroxy-2-methyl-2-(E)-butenyl 4-diphosphate + H2O + Ferredoxin (oxidized form 4:2) in the cytosol. 2C-methyl-D-erythritol 2,4 cyclodiphosphate dehydratase, encoded by ispG.
- D-4'-Phosphopantothenate + CTP + L-Cysteine -> N-((R)-4-Phosphopantothenoyl)-L-cysteine + CDP + H+ + Phosphate in the cytosol. Phosphopantothenate-cysteine ligase (EC 6.3.2.5), encoded by coaBC.
Subsystem: Vitamins and Cofactor Biosynthesis

- Coenzyme A + Nicotinamide adenine dinucleotide + Propanal <-> H+ + Nicotinamide adenine dinucleotide - reduced + Propanoyl-CoA in the cytosol. Methylmalonate-semialdehyde dehydrogenase (propanol) (EC 1.2.1.87), encoded by C4N20_RS01445.
Subsystem: 1 2 Propanediol Catabolism

- H+ + Nicotinate + 5-Phospho-alpha-D-ribose 1-diphosphate -> Nicotinate D-ribonucleotide + Diphosphate in the cytosol. NAPRTase (EC 2.4.2.11), encoded by C4N20_RS10500.
Subsystem: Nicotinate and nicotinamide metabolism

- ATP + H2O -> ADP + H+ + Phosphate in the cytosol. Nucleoside-triphosphatase (ATP) (EC 3.6.4.9), encoded by WP_005980240.1 or WP_005981919.1 or dnaK or rsgA.
- ATP + H2O -> ADP + H+ + Phosphate in the cytosol. ATP maintenance requirement (EC 3.6.1.15, 3.6.1.3, 3.6.1.5), spontaneous (no gene).
Subsystem: Biomass and maintenance functions

- 2 H+ + Nitrate + Ferredoxin (reduced form 4:2) -> H2O + Nitrite + Ferredoxin (oxidized form 4:2) in the cytosol. Nitrate reductase (ferredoxin), encoded by C4N20_RS08025 and C4N20_RS08030 and C4N20_RS08035.
- 5 H+ + Nitrite + 2 Ferredoxin (reduced form 4:2) -> H2O + 2 Ferredoxin (oxidized form 4:2) + Hydroxylamine in the cytosol. Nitrite Reductase (hydroxylamine forming), encoded by asrA and asrB and asrC.
Subsystem: Nitrate Reduction Pathway

- H+ + Oxalate -> CO2 + Formate in the cytosol. Oxalate decarboxylase (EC 4.1.1.2), encoded by C4N20_RS06275.
Subsystem: Photorespiration/Glyoxylate Degredation

- H+ + Pyruvate + Lipoamide -> CO2 + S-Acetyldihydrolipoamide in the cytosol. Pyruvate dehydrogenase (lipoamide) (EC 1.2.4.1), encoded by C4N20_RS13270.
- Coenzyme A + S-Acetyldihydrolipoamide <-> Acetyl-CoA + Dihydrolipoamide in the cytosol. Pyruvate dehydrogenase (dihydrolipoamide) reversible (EC 2.3.1.12), no gene assigned.
Subsystem: Gluconeogenesis

- Nicotinamide adenine dinucleotide + Dihydrolipoamide -> H+ + Nicotinamide adenine dinucleotide - reduced + Lipoamide in the cytosol. Pyruvate dehydrogenase (dihydrolipoamide dehydrogenase) reversible (EC 1.8.1.4), encoded by C4N20_RS13270.
Subsystem: TCA cycle

- H2 + O2 + Phenylacetyl-CoA -> 1,2-Dihydroxy-1,2-dihydrophenylacetyl-CoA in the cytosol. Phenylacetyl-CoA oxygenase/reductase, no gene assigned.
Subsystem: Phenylalanine metabolism

- H2O + Raffinose -> D-Fructose + Melibiose in the cytosol. Raffinose hydrolyzing enzyme (EC 3.2.1.26), encoded by cobU.
Subsystem: Raffinose Metabolism

- Nicotinamide adenine dinucleotide + D-Sorbitol -> D-Fructose + H+ + Nicotinamide adenine dinucleotide - reduced in the cytosol. D sorbitol dehydrogenase  D fructose producing (EC 1.1.1.15), no gene assigned.
Subsystem: Fructose and mannose metabolism

- D-Fructose 6-phosphate + UDPglucose -> H+ + Sucrose 6-phosphate + UDP in the cytosol. Sucrose phosphate synthase (EC 2.4.1.14), encoded by C4N20_RS11440.
Subsystem: Glycogen and sucrose metabolism

- Pyruvate + L-Serine <-> L-Alanine + Hydroxypyruvate in the cytosol. Serine-pyruvate aminotransferase (EC 2.6.1.51), encoded by C4N20_RS01070.
Subsystem: Alanine, aspartate and glutamate metabolism

- ATP [cytosol] + H2O [cytosol] + Succinate [extracellular space] -> ADP [cytosol] + H+ [cytosol] + Phosphate [cytosol] + Succinate [cytosol]. Succinate transport via ABC system, encoded by C4N20_RS05250.
Subsystem: SUCC transport

- Succinate [cytosol] + Fumarate [extracellular space] <-> Fumarate [cytosol] + Succinate [extracellular space]. Succinate:fumarate antiporter, encoded by dcuC.
Subsystem: FUM transport

- Hydrogen peroxide + Reduced thioredoxin -> 2 H2O + Oxidized thioredoxin in the cytosol. Hydrogen peroxide reductase (thioredoxin) (EC 1.11.1.16), encoded by C4N20_RS07250.
Subsystem: Cofactor and Prosthetic Group Metabolism

- 2-Oxoglutarate + L-Tryptophan <-> L-Glutamate + Indolepyruvate in the cytosol. Tryptophan transaminase (EC 2.6.1.27), encoded by pdxR or nikB or pdxR.
Subsystem: Tryptophan metabolism

- H2O + UDP-N-acetyl-D-glucosamine -> N-Acetyl-D-mannosamine + H+ + UDP in the cytosol. UDP-N-acetyl-D-glucosamine 2-epimerase (Hydrolysis) (EC 5.1.3.7), encoded by wecB or wecB.
Subsystem: Aminosugar metabolism